One subsystem of BOFsensitivity_Yl (jdtibochab/sensitivityAnalysis), a genome-scale metabolic model of Yarrowia lipolytica CLIB122: 21 reactions.

reaction | equation | compartment | EC | gene rule | PMID
(1-3)-beta-D-glucan transport | 1 3 beta D Glucan [o] <=> 1 3 beta D Glucan [cytosol] | several | - | - | -
choline transport | Choline [o] <=> Choline [cytosol] | several | - | - | -
ergosterol transport | Ergosterol [cytosol] <=> Ergosterol [o] | several | - | - | -
zymosterol transport | Zymosterol [o] <=> Zymosterol [cytosol] | several | - | - | -
ATP transport, cytoplasm-cell envelope | ATP [cytosol] <=> ATP [o] | several | - | - | -
ADP transport, cytoplasm-cell envelope | ADP [cytosol] <=> ADP [o] | several | - | - | -
H+ transport, cytoplasm-cell envelope | H+ [cytosol] <=> H+ [o] | several | - | - | -
H2O transport, cytoplasm-cell envelope | H2O [cytosol] <=> H2O [o] | several | - | - | -
phosphate transport, cytoplasm-cell envelope | Phosphate [cytosol] <=> Phosphate [o] | several | - | - | -
sn-glycero-3-phosphocholine transport, cell envelope-cytoplasm | Sn-Glycero-3-phosphocholine [o] <=> Sn-Glycero-3-phosphocholine [cytosol] | several | - | - | -
1-(sn-glycero-3-phospho)-1D-myo-inositol transport, cell envelope-cytoplasm | Sn-Glycero-3-phospho-1-inositol [o] <=> Sn-Glycero-3-phospho-1-inositol [cytosol] | several | - | - | -
palmitate transport, cell envelope-cytoplasm | Hexadecanoate (n-C16:0) [o] <=> Hexadecanoate (n-C16:0) [cytosol] | several | - | - | -
palmitoleate transport, cell envelope-cytoplasm | Hexadecenoate (n-C16:1) [o] <=> Hexadecenoate (n-C16:1) [cytosol] | several | - | - | -
stearate transport, cell envelope-cytoplasm | Octadecanoate (n-C18:0) [o] <=> Octadecanoate (n-C18:0) [cytosol] | several | - | - | -
oleate transport, cell envelope-cytoplasm | Octadecenoate (n-C18:1) [o] <=> Octadecenoate (n-C18:1) [cytosol] | several | - | - | -
icosanoyl-CoA transport, cell envelope-cytoplasm | Arachidoyl-CoA [o] <=> Arachidoyl-CoA [cytosol] | several | - | - | -
docosanoyl-CoA transport, cell envelope-cytoplasm | docosanoyl-CoA [o] <=> docosanoyl-CoA [cytosol] | several | - | - | -
tetracosanoyl-CoA transport, cell envelope-cytoplasm | Lgnccoa c [o] <=> Lgnccoa c [cytosol] | several | - | - | -
hexacosanoyl-CoA transport, cell envelope-cytoplasm | Hexacosanoyl CoA n C260CoA [o] <=> Hexacosanoyl CoA n C260CoA [cytosol] | several | - | - | -
1-phosphatidyl-1D-myo-inositol 4,5-bisphosphate transport, cell envelope-cytoplasm | 1-phosphatidyl-1D-myo-inositol 4,5-bisphosphate_ActiveX VT [o] <=> 1-phosphatidyl-1D-myo-inositol 4,5-bisphosphate_ActiveX VT [cytosol] | several | - | - | -
1-phosphatidyl-1D-myo-inositol 4-phosphate transport, cell envelope-cytoplasm | 1-Phosphatidyl-1D-myo-inositol 4-phosphate [o] <=> 1-Phosphatidyl-1D-myo-inositol 4-phosphate [cytosol] | several | - | - | -

Subsystem: Transport, envelope